Organism: Saccharomyces cerevisiae S288C
Source: YMDB

Proteins:
Probable 1-acyl-sn-glycerol-3-phosphate acyltransferase (SLC1, YDL052C, P33333); Glycerol-3-phosphate O-acyltransferase 1 (GPT1, YBL011W, P32784); Glycerol-3-phosphate O-acyltransferase 2 (GPT2, YKR067W, P36148); Lysophospholipid acyltransferase (ALE1, YOR175C, Q08548); CDP-diacylglycerol--glycerol-3-phosphate 3-phosphatidyltransferase (PGS1, YCL004W, P25578); Phosphatidate cytidylyltransferase (CDS1, YBR029C, P38221); Cardiolipin synthase (CRD1, YDL142C, Q07560); Lipase 5 (TGL5, YOR081C, Q12043); Lipase 4 (TGL4, YKR089C, P36165); Phosphatidylglycerophosphatase GEP4, mitochondrial (GEP4, YHR100C, P38812); Taz1p (N1NWI7); Cld1p (N1P9W4); Mitochondrial distribution and morphology protein 35 (MDM35, YKL053C-A, O60200); Mitochondrial distribution and morphology protein 10 (MDM10, YAL010C, P18409); Maintenance of mitochondrial morphology protein 1 (MMM1, YLL006W, P41800); Mitochondrial distribution and morphology protein 34 (MDM34, YGL219C, P53083); Phosphatidate cytidylyltransferase, mitochondrial (TAM41, YGR046W, P53230); Protein UPS1, mitochondrial (UPS1, YLR193C, Q05776); Lysophosphatidic acid:oleoyl-CoA acyltransferase 1 (LOA1, YPR139C, Q06508); Mitochondrial distribution and morphology protein 12 (MDM12, YOL009C, Q92328)

Metabolites:
Coenzyme A; Glycerol 3-phosphate; Pyrophosphate; LPA(16:0/0:0); Cytidine triphosphate; Palmityl-CoA; Dihydroxyacetone phosphate; Cytidine monophosphate; NADPH; NADP; hexadec-2-enoyl-CoA; palmitoyl-CoA; hydron; water; phosphate; PA(16:0/16:1(9Z)); CL(14:0/15:1(9Z)/20:1(13Z)/23:1(11Z)); 1-MLCL(0:0/16:0/16:0/16:0); 2-MLCL(16:0/16:0/16:0/0:0); CDP-DG(14:0/15:1(9Z)); CDP-DG(20:1(13Z)/23:1(11Z)); PA(14:0/15:1(9Z)); PGP(16:0/16:0); PG(16:0/16:0); Glycerone phosphate

Reactions of these enzymes among the pathway's metabolites:
1. PA(14:0/15:1(9Z)) + Hydrogen Ion + Cytidine triphosphate => Pyrophosphate + CDP-DG(14:0/15:1(9Z)); enzyme: Phosphatidate cytidylyltransferase (CDS1), Phosphatidate cytidylyltransferase, mitochondrial (TAM41)
2. CDP-DG(14:0/15:1(9Z)) + Glycerol 3-phosphate => PGP(16:0/16:0) + Hydrogen Ion + Cytidine monophosphate; enzyme: CDP-diacylglycerol--glycerol-3-phosphate 3-phosphatidyltransferase (PGS1)
3. PGP(16:0/16:0) + water => phosphate + PG(16:0/16:0); enzyme: Phosphatidylglycerophosphatase GEP4, mitochondrial (GEP4)
4. PG(16:0/16:0) + CDP-DG(20:1(13Z)/23:1(11Z)) => Cytidine monophosphate + Hydrogen Ion + CL(14:0/15:1(9Z)/20:1(13Z)/23:1(11Z)); enzyme: Cardiolipin synthase (CRD1)
5. CL(14:0/15:1(9Z)/20:1(13Z)/23:1(11Z)) => 1-MLCL(0:0/16:0/16:0/16:0); enzyme: Cld1p (N1P9W4)
6. 2-MLCL(16:0/16:0/16:0/0:0) => CL(14:0/15:1(9Z)/20:1(13Z)/23:1(11Z)); enzyme: Taz1p (N1NWI7)

Pathway: Cardiolipin Biosynthesis CL(14:0/15:1(9Z)/20:1(13Z)/23:1(11Z)) (PW008953)